ScoHomology (Salb-GEM): genome-scale metabolic model of Streptomyces albus J1074
Generated by getModelFromHomology using scoGEM

The model has 1498 reactions, 1575 metabolites and 1045 genes. Metabolites by compartment: cytoplasm 1432, extracellular 143.
The model file names no subsystems; reactions are grouped by the subsystem or pathway that their identifiers have in BiGG, VMH, KEGG or MetaCyc, so a group may be only a fragment of its pathway.

Subsystems (reactions, genes):
- Reactions with no subsystem: 525, 363
- Cofactor and Prosthetic Group Biosynthesis: 117, 119
- Transport: 88, 182
- Cell Envelope Biosynthesis: 78, 40
- Alternate Carbon Metabolism: 69, 83
- Glycerophospholipid metabolism: 49, 19
- Nucleotide Salvage Pathway: 46, 27
- Membrane Lipid Metabolism: 39, 23
- Transport, extracellular: 37, 73
- Arginine and proline metabolism: 32, 42
- Glycolysis / Gluconeogenesis: 22, 37
- tRNA charging: 19, 23
- Purine and Pyrimidine Biosynthesis: 18, 17
- Tyrosine, Tryptophan, and Phenylalanine Metabolism: 17, 23
- Valine, leucine, and isoleucine metabolism: 15, 15
- Methionine Metabolism: 14, 12
- Threonine and Lysine Metabolism: 13, 17
- Histidine metabolism: 12, 13
- Pentose phosphate pathway: 12, 12
- Valine, leucine and isoleucine degradation: 11, 36
- Citric Acid Cycle: 10, 19
- Cysteine Metabolism: 8, 16
- Vitamins and Cofactor Biosynthesis: 8, 5
- Glycine and Serine Metabolism: 8, 13
- Porphyrin and chlorophyll metabolism: 8, 13
- Nitrogen metabolism: 7, 6
- Folate Metabolism: 7, 9
- Murein Recycling: 6, 3
- Propanoate metabolism: 6, 15
- Pyruvate metabolism: 6, 14
- NAD Metabolism: 6, 4
- Glutamate metabolism: 6, 10
- Cell wall biosynthesis: 6, 7
- Vitamins & Cofactor Biosynthesis: 5, 4
- Alanine and Aspartate Metabolism: 5, 7
- Fatty acid activation: 5, 9
- Tryptophan metabolism: 5, 4
- Oxidative Phosphorylation: 5, 6
- Anaplerotic Reactions: 5, 7
- Nucleotides: 5, 3
- Lysine metabolism: 4, 21
- Tyrosine metabolism: 4, 4
- Amino Acid Metabolism: 4, 5
- Fructose and mannose metabolism: 4, 6
- Valine, leucine and isoleucine biosynthesis: 4, 1
- Carotenoid biosynthesis: 4, 5
- ATP-driven transport: 4, 22
- Aromatic Compounds Degradation, Toluene Pathway: 3, 7
- Glyoxylate Metabolism: 3, 5
- Nucleotide Metabolism: 3, 3
- Butanoate metabolism: 3, 6
- Glycine, serine and threonine metabolism: 3, 10
- Starch and sucrose metabolism: 3, 9
- Glycine, serine, alanine, and threonine metabolism: 3, 3
- Central Metabolism: 3, 5
- Terpenoid backbone biosynthesis: 3, 2
- Sulfur metabolism: 3, 4
- Metabolite Repair: 3, 1
- TETRAHYDROBIOPTERIN METABOLISM: 3, 1
- Fatty acid biosynthesis: 2, 4
- Glycerolipid metabolism: 2, 7
- Redox Metabolism: 2, 3
- Purine metabolism: 2, 2
- Biotin metabolism: 2, 2
- Pyrimidine metabolism: 2, 2
- Aromatic Compound degradation: 2, 2
- ROS Detoxification: 2, 7
- Galactose metabolism: 2, 2
- Glyoxylate and dicarboxylate metabolism: 2, 2
- Inositol phosphate metabolism: 2, 4
- Inositol Metabolism: 2, 4
- Murein Biosynthesis: 2, 4
- Aromatic Compounds Degradation, B Ketoadipate pathway: 2, 2
- Glycolysis: 1, 1
- Benzoate degradation: 1, 6
- Pentose and glucuronate interconversions: 1, 7
- Alternate Carbon: 1, 1
- Thiamine metabolism: 1, 1
- beta-Alanine metabolism: 1, 1
- Alternate Carbon and Nitrogen source, Amines and Polyamines Metabolism: 1, 6
- Other Amino Acid Metabolism: 1, 6
- Other function: 1, 1
- 4 hydroxyphenylacetate catabolism: 1, 6
- Polyamine metabolism: 1, 1
- Cofactor and Prosthetic Group Biosynthesis, Porphyrin and Chlorophyll Metabolism: 1, 1
- Sulfite metabolism: 1, 2
- Folate biosynthesis: 1, 2
- Amino acid metabolism: Valine, Leucine and Isoleucine biosynthesis: 1, 1
- Fatty Acid Degradation: 1, 9
- Fatty Acid Metabolism: 1, 9
- Cholesterol metabolism: 1, 4
- Carbohydrates and related molecules: 1, 4
- Glutamate metabolism;Glutathione metabolism: 1, 1
- Methylglyoxal Metabolism: 1, 1
- Glutathione metabolism: 1, 2
- Teichoic acid biosynthesis: 1, 1
- Amino acids and related molecules: 1, 1
- Aromatic Compounds Degradation, Nicotinic acid pathway: 1, 1
- One carbon pool by folate: 1, 1
- Cofactor biosynthesis: Folate biosynthesis: 1, 1
- Arginine and proline metabolism;Urea cycle and metabolism of amino groups: 1, 1
- TCA cycle: 1, 3
- Cofactor biosynthesis: Vitamin B12: 1, 1
- Glycolysis / Gluconeogenesis;Alanine and aspartate metabolism;Glycine, serine and threonine metabolism: 1, 4
- penicillin breakdown: 1, 2
- Energy Production and Conversion: 1, 1
- Respiration: 1, 1
- CoA Biosynthesis: 1, 1
- Vitamin B6 metabolism: 1, 1
- Carbon fixation: 1, 1
- Urea cycle/amino group metabolism: 1, 1
- Sulfur Cysteine and methionine metabolism: 1, 1
- Lysine biosynthesis: 1, 1
- Pentose phosphate pathway;Carbon fixation: 1, 1
- Nucleotide interconversion: 1, 1
- Peptidoglycan Metabolism: 1, 1
- UREA CYCLE: 1, 4
- Plant polysaccharide degradation: 1, 1
- ORN transport: 1, 14